Organism: Homo sapiens
Category: Metabolic

Description
A triglyceride (TG, triacylglycerol, TAG, or triacylglyceride) is an ester derived from glycerol and three fatty acids. Triglycerides are the main constituents of body fat in humans and other animals, as well as vegetable fat. They are also present in the blood to enable the bidirectional transference of adipose fat and blood glucose from the liver, and are a major component of human skin oils. (Wikipedia) De novo biosynthesis of triglycerides is also known as the phosphatidic acid pathway, and it is mainly associated with the liver and adipose tissue. All membrane-localized enzymes are coloured dark green in the image. First, dihydroxyacetone phosphate (or glycerone phosphate) from glycolysis is used by the cytosolic enzyme glycerol-3-phosphate dehydrogenase [NAD(+)] to synthesize sn-glycerol 3-phosphate. Second, the mitochondrial outer membrane enzyme glycerol-3-phosphate acyltransferase esterifies an acyl-group to the sn-1 position of sn-glycerol 3-phosphate to form 1-acyl-sn-glycerol 3-phosphate (lysophosphatidic acid or LPA). The next three steps are localized to the endoplasmic reticulum membrane. The enzyme 1-acyl-sn-glycerol-3-phosphate acyltransferase converts LPA into phosphatidic acid (1,2-diacyl-sn-glycerol 3-phosphate) by esterifying an acyl-group to the sn-2 position of the glycerol backbone. Next, magnesium-dependent phosphatidate phosphatase catalyzes the conversion of phosphatidic acid into diacylglycerol. Last, the enzyme diacylglycerol O-acyltransferase synthesizes triacylglycerol from diacylglycerol and a fatty acyl-CoA.

Proteins
Glycerol-3-phosphate acyltransferase 1, mitochondrial (GPAM, Q9HCL2); Glycerol-3-phosphate dehydrogenase [NAD(+)], cytoplasmic (GPD1, P21695); 1-acyl-sn-glycerol-3-phosphate acyltransferase alpha (AGPAT1, Q99943); Diacylglycerol O-acyltransferase 1 (DGAT1, O75907); Phosphatidate phosphatase LPIN1 (LPIN1, Q14693)

Metabolites
Coenzyme A; DG(18:3(6Z,9Z,12Z)/20:3(8Z,11Z,14Z)/0:0); Dihomo-gamma-Linolenoyl-CoA; Dihydroxyacetone phosphate; Docosadienoyl-CoA; Glycerol 3-phosphate; Hydrogen Ion; LPA(18:3(6Z,9Z,12Z)/0:0); NAD; NADH; PA(18:3(6Z,9Z,12Z)/20:3(8Z,11Z,14Z)); Phosphate; TG(18:3(6Z,9Z,12Z)/20:3(8Z,11Z,14Z)/22:2(13Z,16Z)); Water; gamma-Linolenoyl-CoA

Reactions and transport
1. NADH + Dihydroxyacetone phosphate + Hydrogen Ion => NAD + Glycerol 3-phosphate; catalysed by Glycerol-3-phosphate dehydrogenase [NAD(+)], cytoplasmic (GPD1)
2. gamma-Linolenoyl-CoA + Glycerol 3-phosphate => Coenzyme A + LPA(18:3(6Z,9Z,12Z)/0:0); catalysed by Glycerol-3-phosphate acyltransferase 1, mitochondrial (GPAM)
3. Dihomo-gamma-Linolenoyl-CoA + LPA(18:3(6Z,9Z,12Z)/0:0) => Coenzyme A + PA(18:3(6Z,9Z,12Z)/20:3(8Z,11Z,14Z)); catalysed by 1-acyl-sn-glycerol-3-phosphate acyltransferase alpha (AGPAT1)
4. PA(18:3(6Z,9Z,12Z)/20:3(8Z,11Z,14Z)) + Water => DG(18:3(6Z,9Z,12Z)/20:3(8Z,11Z,14Z)/0:0) + Phosphate; catalysed by Phosphatidate phosphatase LPIN1 (LPIN1)
5. Docosadienoyl-CoA + DG(18:3(6Z,9Z,12Z)/20:3(8Z,11Z,14Z)/0:0) => Coenzyme A + TG(18:3(6Z,9Z,12Z)/20:3(8Z,11Z,14Z)/22:2(13Z,16Z)); catalysed by Diacylglycerol O-acyltransferase 1 (DGAT1)

Linked pathways
Glycolysis via Dihydroxyacetone phosphate

References
PMID 18238778, PMID 21873652, PMID 16214399, PMID 8944226, PMID 24549054, PMID 7772607, PMID 14702039, PMID 17974005

Pathway: De Novo Triacylglycerol Biosynthesis TG(18:3(6Z,9Z,12Z)/20:3(8Z,11Z,14Z)/22:2(13Z,16Z)) (SMP0033350, PW034252)